Amino sugar and nucleotide sugar metabolism in Acidaminococcus sp. Marseille-P4266 (metagenomic species pangenome msp_0649)
Subsystem of Gut microbiome atlas model msp_0649, a genome-scale metabolic model of Acidaminococcus sp. Marseille-P4266 (metagenomic species pangenome msp_0649). It holds 10 reactions.
The model file names no subsystems; reactions are grouped by the subsystem or pathway that their identifiers have in BiGG, VMH, KEGG or MetaCyc, so a group may be only a fragment of its pathway.

1. D-Glucosamine 1-phosphate 1,6-phosphomutase, EC 5.4.2.10, 5.4.2.2
   D-Glucosamine1-phosphate ⇌ D-Glucosamine phosphate  (cytosol)

2. Acetyl-CoA:D-glucosamine-1-phosphate N-acetyltransferase, EC 2.3.1.157, 2.3.1.4
   Acetyl-CoA + D-Glucosamine1-phosphate → CoA + H+ + N-Acetyl-D-glucosamine1-phosphate  (cytosol)

3. UTP:N-acetyl-alpha-D-glucosamine-1-phosphate uridylyltransferase, EC 2.7.7.23
   UTP + N-Acetyl-D-glucosamine1-phosphate ⇌ PPi + UDP-N-acetylglucosamine  (cytosol)

4. UDP-N-acetyl-D-glucosamine 2-epimerase, EC 5.1.3.14
   UDP-N-acetylglucosamine ⇌ UDP-N-acetyl-D-mannosamine  (cytosol)

5. rxn01953, EC 3.1.4.-, 5.1.3.14
   H2O + UDP-N-acetyl-D-mannosamine → UDP + N-Acetyl-D-mannosamine  (cytosol)

6. Phosphoenolpyruvate:UDP-N-acetyl-D-glucosamine, EC 2.5.1.7
   UDP-N-acetylglucosamine + Phosphoenolpyruvate ⇌ Phosphate + H+ + UDP-N-acetylglucosamine enolpyruvate  (cytosol)

7. UDP-N-acetylmuramate:NADP+ oxidoreductase, EC 1.1.1.158
   NADH + H+ + UDP-N-acetylglucosamine enolpyruvate → NAD + UDP-MurNAc  (cytosol)

8. UDP-N-acetylmuramate:NADP+ oxidoreductase, EC 1.1.1.158
   NADPH + H+ + UDP-N-acetylglucosamine enolpyruvate → NADP + UDP-MurNAc  (cytosol)

9. N-acetylmuramate 6-phosphate hydrolase, EC 4.2.1.126
   H2O + MurNAc 6-phosphate → D-Lactate + N-Acetyl-D-glucosamine 6-phosphate  (cytosol)

10. N-Acetyl-D-glucosamine-6-phosphate amidohydrolase, EC 3.5.1.25
   H2O + N-Acetyl-D-glucosamine 6-phosphate → Acetate + D-Glucosamine phosphate  (cytosol)